One subsystem of 585538.3 (emmamglass/PATHGENN), a genome-scale metabolic model of Helicobacter pylori 83: 3 reactions and 2 genes.
The model file names no subsystems; reactions are grouped by the subsystem or pathway that their identifiers have in BiGG, VMH, KEGG or MetaCyc, so a group may be only a fragment of its pathway.
Identifiers like hpx:HMPREF0462_0920 are KEGG genes, often of other species, which seem to stand in for this genome's matching genes.

reaction | equation | compartment | EC | gene rule | PMID
Plasmanylcholine 2-acylhydrolase | 1-Radyl-2-acyl-sn-glycero-3-phosphocholine + H2O ⇌ Carboxylic acid + 1-Alkyl-sn-glycero-3-phosphocholine + H+ | cytosol | 3.1.1.4 | hpx:HMPREF0462_0920 | -
Plasmenylethanolamine 2-acylhydrolase | Plasmenylethanolamine + H2O ⇌ 1-Alkenylglycerophosphoethanolamine + Carboxylic acid + H+ | cytosol | 3.1.1.4 | hpx:HMPREF0462_0920 | -
R07385 | H2O + Plasmenylethanolamine ⇌ Aminoethanol + 2-Acyl-1-(1-alkenyl)-sn-glycero-3-phosphate + H+ | cytosol | 3.1.4.4 | hmr:Hipma_0927 | -

Subsystem: Ether lipid metabolism